Salvage pathways in Saccharomyces cerevisiae S288C
Subsystem of S. cerevisiae genome-scale model (behzadk/ParaGEM), a genome-scale metabolic model of Saccharomyces cerevisiae S288C. It holds 62 reactions and 20 genes.

1. Adenylate kinase 2 (ADK2_1), EC 2.7.4.3
   AMP_C10H14N5O7P + ATP_C10H16N5O13P3 ⇌ 2 ADP_C10H15N5O10P2  (mitochondrion)
   Genes: ADK2

2. Adenylate kinase 2 (ADK2_2), EC 2.7.4.3
   AMP_C10H14N5O7P + GTP_C10H16N5O14P3 ⇌ ADP_C10H15N5O10P2 + GDP_C10H15N5O11P2  (mitochondrion)
   Genes: ADK2

3. Adenylate kinase 2 (ADK2_3), EC 2.7.4.3
   AMP_C10H14N5O7P + ITP_C10H15N4O14P3 ⇌ ADP_C10H15N5O10P2 + IDP_C10H14N4O11P2  (mitochondrion)
   Genes: ADK2

4. Ribonucleoside-diphosphate reductase large chain 1 (RNR1_3), EC 1.17.4.1
   CDP_C9H15N3O11P2 + thioredoxin dithiol_C6H9NO2S2R2 → dCDP_C9H15N3O10P2 + thioredoxin disulfide_C6H7NO2S2R2  (cytoplasm)
   Genes: RNR1

5. Nucleoside diphosphate kinase (YNK1_5), EC 2.7.4.6
   ATP_C10H16N5O13P3 + dCDP_C9H15N3O10P2 ⇌ ADP_C10H15N5O10P2 + dCTP_C9H16N3O13P3  (cytoplasm)
   Genes: YNK1

6. Adenylate kinase cytosolic (ADK1_1), EC 2.7.4.3
   AMP_C10H14N5O7P + ATP_C10H16N5O13P3 ⇌ 2 ADP_C10H15N5O10P2  (cytoplasm)
   Genes: ADK1

7. Adenylate kinase cytosolic (ADK1_2), EC 2.7.4.3
   AMP_C10H14N5O7P + GTP_C10H16N5O14P3 ⇌ ADP_C10H15N5O10P2 + GDP_C10H15N5O11P2  (cytoplasm)
   Genes: ADK1

8. Adenylate kinase cytosolic (ADK1_3), EC 2.7.4.3
   AMP_C10H14N5O7P + ITP_C10H15N4O14P3 ⇌ ADP_C10H15N5O10P2 + IDP_C10H14N4O11P2  (cytoplasm)
   Genes: ADK1

9. Ribonucleoside-diphosphate reductase large chain 1 (RNR1_1), EC 1.17.4.1
   ADP_C10H15N5O10P2 + thioredoxin dithiol_C6H9NO2S2R2 → dADP_C10H15N5O9P2 + thioredoxin disulfide_C6H7NO2S2R2  (cytoplasm)
   Genes: (RNR1) or (RNR3 and RNR4 and RNR2)

10. Adenylate kinase, dAMP kinase (U19_), EC 2.7.4.11
   ATP_C10H16N5O13P3 + dAMP_C10H14N5O6P ⇌ ADP_C10H15N5O10P2 + dADP_C10H15N5O9P2  (cytoplasm)

11. Ribonucleoside-diphosphate reductase large chain 2 (RNR3), EC 1.17.4.1
   ADP_C10H15N5O10P2 + thioredoxin dithiol_C6H9NO2S2R2 → dADP_C10H15N5O9P2 + thioredoxin disulfide_C6H7NO2S2R2  (cytoplasm)

12. Nucleoside diphosphate kinase (YNK1_7), EC 2.7.4.6
   ATP_C10H16N5O13P3 + dADP_C10H15N5O9P2 ⇌ ADP_C10H15N5O10P2 + dATP_C10H16N5O12P3  (cytoplasm)
   Genes: YNK1

13. Uridylate kinase (URA6_3), EC 2.7.4.-
   ATP_C10H16N5O13P3 + dUMP_C9H13N2O8P ⇌ ADP_C10H15N5O10P2 + dUDP_C9H14N2O11P2  (cytoplasm)
   Genes: URA6

14. Nucleoside diphosphate kinase (YNK1_1), EC 2.7.4.6
   ATP_C10H16N5O13P3 + UDP_C9H14N2O12P2 ⇌ ADP_C10H15N5O10P2 + UTP_C9H15N2O15P3  (cytoplasm)
   Genes: YNK1

15. Nucleoside diphosphate kinase (YNK1_2), EC 2.7.4.6
   ATP_C10H16N5O13P3 + CDP_C9H15N3O11P2 ⇌ ADP_C10H15N5O10P2 + CTP_C9H16N3O14P3  (cytoplasm)
   Genes: YNK1

16. Nucleoside diphosphate kinase (YNK1_3), EC 2.7.4.6
   ATP_C10H16N5O13P3 + dGDP_C10H15N5O10P2 ⇌ ADP_C10H15N5O10P2 + dGTP_C10H16N5O13P3  (cytoplasm)
   Genes: YNK1

17. Nucleoside diphosphate kinase (YNK1_4), EC 2.7.4.6
   ATP_C10H16N5O13P3 + dUDP_C9H14N2O11P2 ⇌ ADP_C10H15N5O10P2 + dUTP_C9H15N2O14P3  (cytoplasm)
   Genes: YNK1

18. Nucleoside diphosphate kinase (YNK1_6), EC 2.7.4.6
   ATP_C10H16N5O13P3 + dTDP_C10H16N2O11P2 ⇌ ADP_C10H15N5O10P2 + dTTP_C10H17N2O14P3  (cytoplasm)
   Genes: YNK1

19. Nucleoside diphosphate kinase (YNK1_8), EC 2.7.4.6
   ATP_C10H16N5O13P3 + GDP_C10H15N5O11P2 ⇌ ADP_C10H15N5O10P2 + GTP_C10H16N5O14P3  (cytoplasm)
   Genes: YNK1

20. Nucleoside diphosphate kinase (YNK1_9), EC 2.7.4.6
   ATP_C10H16N5O13P3 + IDP_C10H14N4O11P2 ⇌ ADP_C10H15N5O10P2 + ITP_C10H15N4O14P3  (cytoplasm)
   Genes: YNK1

21. Ribonucleoside-triphosphate reductase (U36_), EC 1.17.4.2
   GTP_C10H16N5O14P3 + thioredoxin dithiol_C6H9NO2S2R2 → dGTP_C10H16N5O13P3 + thioredoxin disulfide_C6H7NO2S2R2  (cytoplasm)

22. Nucleoside triphosphatase (U40_), EC 3.6.1.-
   dGTP_C10H16N5O13P3 → deoxyguanosine_C10H13N5O4 + 3 phosphate_H3O4P  (cytoplasm)

23. Purine nucleoside phosphorylase (PNP1_5), EC 2.4.2.1
   deoxyguanosine_C10H13N5O4 + phosphate_H3O4P ⇌ 2-deoxyribose 1-phosphate_C5H11O7P + guanine_C5H5N5O  (cytoplasm)
   Genes: PNP1

24. Purine nucleoside phosphorylase (PNP1_3), EC 2.4.2.1
   deoxyinosine_C10H12N4O4 + phosphate_H3O4P ⇌ 2-deoxyribose 1-phosphate_C5H11O7P + hypoxanthine_C5H4N4O  (cytoplasm)
   Genes: PNP1

25. Purine nucleoside phosphorylase (PNP1_4), EC 2.4.2.1
   deoxyadenosine_C10H13N5O3 + phosphate_H3O4P ⇌ 2-deoxyribose 1-phosphate_C5H11O7P + adenine_C5H5N5  (cytoplasm)
   Genes: PNP1

26. Adenosine deaminase (AAH1_3), EC 3.5.4.4
   adenine_C5H5N5 → NH3_H3N + hypoxanthine_C5H4N4O  (cytoplasm)
   Genes: AAH1

27. Deoxycytidylate deaminase (DCD1_2), EC 3.5.4.12
   dCTP_C9H16N3O13P3 ⇌ NH3_H3N + dUTP_C9H15N2O14P3  (cytoplasm)
   Genes: DCD1

28. Hypoxanthine-guanine phosphoribosyltransferase (HPT1_1), EC 2.4.2.8
   5-phospho-alpha-D-ribose 1-diphosphate_C5H13O14P3 + hypoxanthine_C5H4N4O → IMP_C10H13N4O8P + diphosphate_H4O7P2  (cytoplasm)
   Genes: HPT1

29. 5'-nucleotidase (U32_), EC 3.1.3.5
   IMP_C10H13N4O8P → inosine_C10H12N4O5 + phosphate_H3O4P  (cytoplasm)

30. Purine nucleoside phosphorylase (PNP1_6), EC 2.4.2.1
   D-ribose 1-phosphate_C5H11O8P + hypoxanthine_C5H4N4O ⇌ inosine_C10H12N4O5 + phosphate_H3O4P  (cytoplasm)
   Genes: PNP1

31. Inosine kinase (U20_), EC 2.7.1.73
   ATP_C10H16N5O13P3 + inosine_C10H12N4O5 → ADP_C10H15N5O10P2 + IMP_C10H13N4O8P  (cytoplasm)

32. Purine nucleoside phosphorylase (PNP1_7), EC 2.4.2.1
   D-ribose 1-phosphate_C5H11O8P + adenine_C5H5N5 ⇌ adenosine_C10H13N5O4 + phosphate_H3O4P  (cytoplasm)
   Genes: PNP1

33. Adenosine deaminase (AAH1_1), EC 3.5.4.4
   adenosine_C10H13N5O4 → NH3_H3N + inosine_C10H12N4O5  (cytoplasm)
   Genes: AAH1

34. Uridine nucleosidase (URH1_2), EC 3.2.2.3
   adenosine_C10H13N5O4 → D-ribose_C5H10O5 + adenine_C5H5N5  (cytoplasm)
   Genes: URH1

35. Adenine phosphoribosyltransferase 1 (APT1), EC 2.4.2.7
   5-phospho-alpha-D-ribose 1-diphosphate_C5H13O14P3 + adenine_C5H5N5 → AMP_C10H14N5O7P + diphosphate_H4O7P2  (cytoplasm)
   Genes: APT2 or APT1

36. AMP deaminase (AMD1_2), EC 3.5.4.6
   AMP_C10H14N5O7P → D-ribose 5-phosphate_C5H11O8P + adenine_C5H5N5  (cytoplasm)
   Genes: YBR284W or YJL070C or AMD1

37. 5'-nucleotidase (U30_), EC 3.1.3.5
   AMP_C10H14N5O7P → adenosine_C10H13N5O4 + phosphate_H3O4P  (cytoplasm)

38. Adenosine kinase (YJR105W), EC 2.7.1.20
   ATP_C10H16N5O13P3 + adenosine_C10H13N5O4 → ADP_C10H15N5O10P2 + AMP_C10H14N5O7P  (cytoplasm)
   Genes: ADO1

39. Purine nucleoside phosphorylase (PNP1_8), EC 2.4.2.1
   D-ribose 1-phosphate_C5H11O8P + guanine_C5H5N5O ⇌ guanosine_C10H13N5O5 + phosphate_H3O4P  (cytoplasm)
   Genes: PNP1

40. Guanosine kinase (U21_), EC 2.7.1.73
   ATP_C10H16N5O13P3 + guanosine_C10H13N5O5 → ADP_C10H15N5O10P2 + GMP_C10H14N5O8P  (cytoplasm)

41. 5'-nucleotidase (U31_), EC 3.1.3.5
   GMP_C10H14N5O8P → guanosine_C10H13N5O5 + phosphate_H3O4P  (cytoplasm)

42. Uridine nucleosidase (URH1_1), EC 3.2.2.3
   guanosine_C10H13N5O5 → D-ribose_C5H10O5 + guanine_C5H5N5O  (cytoplasm)
   Genes: URH1

43. Hypoxanthine-guanine phosphoribosyltransferase (HPT1_2), EC 2.4.2.8
   5-phospho-alpha-D-ribose 1-diphosphate_C5H13O14P3 + guanine_C5H5N5O → GMP_C10H14N5O8P + diphosphate_H4O7P2  (cytoplasm)
   Genes: HPT1

44. Purine nucleoside phosphorylase (PNP1_9), EC 2.4.2.1
   D-ribose 1-phosphate_C5H11O8P + xanthine_C5H4N4O2 ⇌ phosphate_H3O4P + xanthosine_C10H12N4O6  (cytoplasm)
   Genes: PNP1

45. Uridine phosphorylase (U22_), EC 2.4.2.3
   phosphate_H3O4P + uridine_C9H12N2O6 ⇌ D-ribose 1-phosphate_C5H11O8P + uracil_C4H4N2O2  (cytoplasm)

46. Nucleoside triphosphatase (U39_), EC 3.6.1.-
   GTP_C10H16N5O14P3 → guanosine_C10H13N5O5 + 3 phosphate_H3O4P  (cytoplasm)

47. Ribonucleoside-triphosphate reductase (U37_), EC 1.17.4.2
   CTP_C9H16N3O14P3 + thioredoxin dithiol_C6H9NO2S2R2 → dCTP_C9H16N3O13P3 + thioredoxin disulfide_C6H7NO2S2R2  (cytoplasm)

48. Ribonucleoside-triphosphate reductase (U38_), EC 1.17.4.2
   UTP_C9H15N2O15P3 + thioredoxin dithiol_C6H9NO2S2R2 → dUTP_C9H15N2O14P3 + thioredoxin disulfide_C6H7NO2S2R2  (cytoplasm)

49. Ribonucleoside-diphosphate reductase large chain 1 (RNR1_2), EC 1.17.4.1
   GDP_C10H15N5O11P2 + thioredoxin dithiol_C6H9NO2S2R2 → dGDP_C10H15N5O10P2 + thioredoxin disulfide_C6H7NO2S2R2  (cytoplasm)
   Genes: RNR1

50. Ribonucleoside-diphosphate reductase large chain 1 (RNR1_4), EC 1.17.4.1
   UDP_C9H14N2O12P2 + thioredoxin dithiol_C6H9NO2S2R2 → dUDP_C9H14N2O11P2 + thioredoxin disulfide_C6H7NO2S2R2  (cytoplasm)
   Genes: RNR1

51. CMP glycosylase (U23_), EC 3.2.2.10
   CMP_C9H14N3O8P → D-ribose 5-phosphate_C5H11O8P + cytosine_C4H5N3O  (cytoplasm)

52. 5'-nucleotidase (U24_), EC 3.1.3.5
   dUMP_C9H13N2O8P → deoxyuridine_C9H12N2O5 + phosphate_H3O4P  (cytoplasm)

53. 5'-nucleotidase (U25_), EC 3.1.3.5
   dTMP_C10H15N2O8P → phosphate_H3O4P + thymidine_C10H14N2O5  (cytoplasm)

54. 5'-nucleotidase (U26_), EC 3.1.3.5
   dAMP_C10H14N5O6P → deoxyadenosine_C10H13N5O3 + phosphate_H3O4P  (cytoplasm)

55. Adenosine deaminase (AAH1_2), EC 3.5.4.4
   deoxyadenosine_C10H13N5O3 → NH3_H3N + deoxyinosine_C10H12N4O4  (cytoplasm)
   Genes: AAH1

56. 5'-nucleotidase (U27_), EC 3.1.3.5
   dGMP_C10H14N5O7P → deoxyguanosine_C10H13N5O4 + phosphate_H3O4P  (cytoplasm)

57. 5'-nucleotidase (U28_), EC 3.1.3.5
   dCMP_C9H14N3O7P → deoxycytidine_C9H13N3O4 + phosphate_H3O4P  (cytoplasm)

58. 5'-nucleotidase (U29_), EC 3.1.3.5
   CMP_C9H14N3O8P → cytidine_C9H13N3O5 + phosphate_H3O4P  (cytoplasm)

59. 5'-nucleotidase (U34_), EC 3.1.3.5
   UMP_C9H13N2O9P → phosphate_H3O4P + uridine_C9H12N2O6  (cytoplasm)

60. Ribonucleoside-triphosphate reductase (U35_), EC 1.17.4.2
   ATP_C10H16N5O13P3 + thioredoxin dithiol_C6H9NO2S2R2 → dATP_C10H16N5O12P3 + thioredoxin disulfide_C6H7NO2S2R2  (cytoplasm)

61. Xanthine phosphoribosyltransferase 1 (XPT1), EC 2.4.2.-
   5-phospho-alpha-D-ribose 1-diphosphate_C5H13O14P3 + xanthine_C5H4N4O2 → diphosphate_H4O7P2 + xanthosine 5'-phosphate_C10H13N4O9P  (cytoplasm)
   Genes: XPT1

62. 5'-nucleotidase (U33_), EC 3.1.3.5
   xanthosine 5'-phosphate_C10H13N4O9P → phosphate_H3O4P + xanthosine_C10H12N4O6  (cytoplasm)

Genes: AAH1, ADK1, ADK2, YBR284W, YJL070C, AMD1, APT2, APT1, DCD1, HPT1, PNP1, RNR1, RNR3, RNR4, RNR2, URA6, URH1, XPT1, ADO1, YNK1